acetaldehyde biosynthesis I in an organism or community that the file does not name
Subsystem of filtered-Reactions.tbl (DriesClose/Validation-PaRMMoSaHN), a genome-scale metabolic model of an organism or community that the file does not name. It holds 17 reactions and 5 genes.

1. Ethanol:NAD+ oxidoreductase, EC 1.1.1.1
   NAD + Ethanol <=> H+ + NADH + Acetaldehyde  (cytosol)
   Genes: KMAKEL_11665

2. Glycerol:NAD+ oxidoreductase, EC 1.1.1.1
   NAD + Glycerol <=> H+ + NADH + D-Glyceraldehyde  (cytosol)
   Genes: KMAKEL_11665

3. Retinol:NAD+ oxidoreductase, EC 1.1.1.1
   NAD + Retinol <=> H+ + NADH + Retinal  (cytosol)
   Genes: KMAKEL_11665

4. Propane-1,3-diol:NAD+ 1-oxidoreductase, EC 1.1.1.1
   H+ + NADH + Propanal <=> NAD + Optal  (cytosol)
   Genes: KMAKEL_07150 or KMAKEL_11665 or KMAKEL_13690 or KMAKEL_18435 or KMAKEL_18440

5. Phenylethylalcohol:NAD+ oxidoreductase, EC 1.1.1.1
   NAD + 2-phenylethanol <=> H+ + NADH + alpha-Tolualdehyde  (cytosol)
   Genes: KMAKEL_11665

6. 4-Hydroxyphenylethanol:NAD+ oxidoreductase, EC 1.1.1.1
   NAD + Tyrosol <=> H+ + NADH + 4-Hydroxyphenylacetaldehyde  (cytosol)
   Genes: KMAKEL_11665

7. rxn03282, EC 1.1.1.1
   NAD + 5beta-Cholestane-3alpha,7alpha,26-triol <=> H+ + NADH + 3alpha,7alpha-Dihydroxy-5beta-cholestan-26-al  (cytosol)
   Genes: KMAKEL_11665

8. 3,4-Dihydroxyphenylethyleneglycol:NAD+ oxidoreductase, EC 1.1.1.1
   NAD + 3,4-Dihydroxyphenylethyleneglycol <=> H+ + NADH + 3,4-Dihydroxymandelaldehyde  (cytosol)
   Genes: KMAKEL_11665

9. 3-Methylbutanol:NAD(P) oxidoreductase, EC 1.1.1.1
   NAD + Isoamyl alcohol <=> H+ + NADH + 3-Methylbutanal  (cytosol)
   Genes: KMAKEL_11665

10. 1-hydroxymethylnaphthalene:NAD+ oxidoreductase, EC 1.1.1.1
   NAD + 1-Naphthalenemethanol <=> H+ + NADH + 1-Naphthaldehyde  (cytosol)
   Genes: KMAKEL_11665

11. (2-naphthyl)methanol:NAD+ oxidoreductase, EC 1.1.1.1
   NAD + (2-Naphthyl)methanol <=> H+ + NADH + 2-Naphthaldehyde  (cytosol)
   Genes: KMAKEL_11665

12. Trichloroethanol:NAD+ oxidoreductase, EC 1.1.1.1
   H+ + NADH + Chloral hydrate => H2O + NAD + Trichloroethanol  (cytosol)
   Genes: KMAKEL_11665

13. alcophosphamide:NAD+ oxidoreductase, EC 1.1.1.1
   H+ + NADH + Aldophosphamide <=> NAD + Alcophosphamide  (cytosol)
   Genes: KMAKEL_11665

14. 2-phenyl-1,3-propanediol monocarbamate:NAD+ oxidoreductase, EC 1.1.1.1
   NAD + 2-Phenyl-1,3-propanediol monocarbamate <=> H+ + NADH + 3-Carbamoyl-2-phenylpropionaldehyde  (cytosol)
   Genes: KMAKEL_11665

15. 4-hydroxy-5-phenyltetrahydro-1,3-oxazin-2-one:NAD+ oxidoreductase, EC 1.1.1.1
   NAD + 4-Hydroxy-5-phenyltetrahydro-1,3-oxazin-2-one <=> H+ + NADH + 5-Phenyl-1,3-oxazinane-2,4-dione  (cytosol)
   Genes: KMAKEL_11665

16. trans-3-Chloro-2-propene-1-ol:NAD+ oxidoreductase, EC 1.1.1.1
   NAD + trans-3-Chloro-2-propene-1-ol <=> H+ + NADH + 3-Chloroallyl aldehyde  (cytosol)
   Genes: KMAKEL_11665

17. cis-3-Chloro-2-propene-1-ol:NAD+ oxidoreductase, EC 1.1.1.1
   NAD + cis-3-Chloro-2-propene-1-ol <=> H+ + NADH + cis-3-Chloroallyl aldehyde  (cytosol)
   Genes: KMAKEL_11665

Genes: KMAKEL_11665, KMAKEL_07150, KMAKEL_13690, KMAKEL_18435, KMAKEL_18440